Sulfur cycle - Shewanella dokdonensis
KEGG pathway sdk01320
Organism: Shewanella dokdonensis (Prokaryotes > Bacteria > other Gammaproteobacteria > Shewanella)
Projected from a reference pathway through KEGG orthologs, so not all of it need apply to this organism.
Class: Pathway map

Assimilatory sulfate reduction, sulfate => H2S (module M00176, partly present)
Step 1: Sulfate => Adenylyl sulfate. ATP + Sulfate <=> Diphosphate + Adenylyl sulfate (R00529, EC 2.7.7.4). Catalysed by sulfate adenylyltransferase subunit 1: cysN (KHX94_02400).
Step 2: Adenylyl sulfate => 3'-Phosphoadenylyl sulfate. Reaction R00509. No gene is listed for this step.
Step 3: 3'-Phosphoadenylyl sulfate => Sulfite. Thioredoxin + 3'-Phosphoadenylyl sulfate <=> Thioredoxin disulfide + Sulfite + Adenosine 3',5'-bisphosphate (R02021, EC 1.8.4.8). Catalysed by phosphoadenosine phosphosulfate reductase: KHX94_05270.
Step 4: Sulfite => Hydrogen sulfide. Hydrogen sulfide + 3 NADP+ + 3 H2O <=> Sulfite + 3 NADPH + 3 H+ (R00858, EC 1.8.1.2). Catalysed by sulfite reductase (NADPH) flavoprotein alpha-component: KHX94_03770, KHX94_05280; sulfite reductase (NADPH) hemoprotein beta-component: cysI (KHX94_05275).

Further reactions
Hydrogen sulfide => L-Cysteine. O-Acetyl-L-serine + Hydrogen sulfide <=> L-Cysteine + Acetate (R00897, EC 2.5.1.47). Catalysed by cysteine synthase: cysK (KHX94_00370).
Links Tetrathionate and Thiosulfate. Tetrathionate + 2 e- <=> 2 Thiosulfate (R10150). Catalysed by tetrathionate reductase subunit A: ttrA (KHX94_12005); tetrathionate reductase subunit B: KHX94_12015.

Modules complete in this genome
Cysteine biosynthesis, serine => cysteine (M00021)
